De Novo Triacylglycerol Biosynthesis TG(8:0/16:0/13:0) (SMP0108513, PW109555)

Organism: Bos taurus
Category: Metabolic

Summary
A triglyceride (TG, triacylglycerol, TAG, or triacylglyceride) is an ester derived from glycerol and three fatty acids. Triglycerides are the main constituents of body fat in humans and other animals, as well as vegetable fat. They are also present in the blood to enable the bidirectional transference of adipose fat and blood glucose from the liver, and are a major component of human skin oils (Wikipedia). De novo biosynthesis of triglycerides is also known as the phosphatidic acid pathway, and it is mainly associated with the liver and adipose tissue. All membrane-localized enzymes are coloured dark green in the image. First, dihydroxyacetone phosphate (or glycerone phosphate) from glycolysis is used by the cytosolic enzyme glycerol-3-phosphate dehydrogenase [NAD(+)] to synthesize sn-glycerol 3-phosphate. Second, the mitochondrial outer membrane enzyme glycerol-3-phosphate acyltransferase esterifies an acyl-group to the sn-1 position of sn-glycerol 3-phosphate to form 1-acyl-sn-glycerol 3-phosphate (lysophosphatidic acid or LPA). The next three steps are localized to the endoplasmic reticulum membrane. The enzyme 1-acyl-sn-glycerol-3-phosphate acyltransferase converts LPA into phosphatidic acid (1,2-diacyl-sn-glycerol 3-phosphate) by esterifying an acyl-group to the sn-2 position of the glycerol backbone. Next, magnesium-dependent phosphatidate phosphatase catalyzes the conversion of phosphatidic acid into diacylglycerol. Last, the enzyme diacylglycerol O-acyltransferase synthesizes triacylglycerol from diacylglycerol and a fatty acyl-CoA.

Steps
1. NADH + Dihydroxyacetone phosphate + Hydrogen Ion => NAD + Glycerol 3-phosphate; catalysed by Glycerol-3-phosphate dehydrogenase [NAD(+)], cytoplasmic (GPD1)
2. Octanoyl-CoA + Glycerol 3-phosphate => Coenzyme A + LPA(8:0/0:0); catalysed by Dihydroxyacetone phosphate acyltransferase (GNPAT)
3. Transport: LPA(8:0/0:0) [Mitochondrial Outer Membrane] => LPA(8:0/0:0) [Endoplasmic Reticulum Membrane]
4. LPA(8:0/0:0) + Palmityl-CoA => Coenzyme A + PA(8:0/16:0); catalysed by 1-acyl-sn-glycerol-3-phosphate acyltransferase alpha (AGPAT1)
5. Water + PA(8:0/16:0) => DG(8:0/16:0/0:0) + Phosphate; catalysed by Lipin 1 (LPIN1)
6. Tridecanoyl-CoA + DG(8:0/16:0/0:0) => TG(8:0/16:0/13:0) + Coenzyme A; catalysed by Diacylglycerol O-acyltransferase 1 (DGAT1)

Linked pathways
Glycolysis via Dihydroxyacetone phosphate

Proteins
Glycerol-3-phosphate dehydrogenase [NAD(+)], cytoplasmic (GPD1, Q5EA88); Dihydroxyacetone phosphate acyltransferase (GNPAT, A4IF87); Lipin 1 (LPIN1, E1BPE8); Diacylglycerol O-acyltransferase 1 (DGAT1, Q8MK44); 1-acyl-sn-glycerol-3-phosphate acyltransferase alpha (AGPAT1, Q95JH2)

Metabolites
Coenzyme A; DG(8:0/16:0/0:0); Dihydroxyacetone phosphate; Glycerol 3-phosphate; Hydrogen Ion; LPA(8:0/0:0); NAD; NADH; Octanoyl-CoA; PA(8:0/16:0); Palmityl-CoA; Phosphate; TG(8:0/16:0/13:0); Tridecanoyl-CoA; Water